Cardiolipin Biosynthesis CL(a-13:0/a-15:0/a-13:0/i-18:0) (SMP0043997, PW044901)

Organism: Homo sapiens
Category: Disease

Description
Cardiolipin (CL) is an important component of the inner mitochondrial membrane where it constitutes about 20% of the total lipid composition. It is essential for the optimal function of numerous enzymes that are involved in mitochondrial energy metabolism. (Wikipedia) Cardiolipin biosynthesis occurs mainly in the mitochondria, but there also exists an alternative synthesis route for CDP-diacylglycerol that takes place in the endoplasmic reticulum. This second route may supplement this pathway. All membrane-localized enzymes are coloured dark green in the image. First, dihydroxyacetone phosphate (or glycerone phosphate) from glycolysis is used by the cytosolic enzyme glycerol-3-phosphate dehydrogenase [NAD(+)] to synthesize sn-glycerol 3-phosphate. Second, the mitochondrial outer membrane enzyme glycerol-3-phosphate acyltransferase esterifies an acyl-group to the sn-1 position of sn-glycerol 3-phosphate to form 1-acyl-sn-glycerol 3-phosphate (lysophosphatidic acid or LPA). Third, the enzyme 1-acyl-sn-glycerol-3-phosphate acyltransferase converts LPA into phosphatidic acid (PA or 1,2-diacyl-sn-glycerol 3-phosphate) by esterifying an acyl-group to the sn-2 position of the glycerol backbone. PA is then transferred to the inner mitochondrial membrane to continue cardiolipin synthesis. Fourth, magnesium-dependent phosphatidate cytidylyltransferase catalyzes the conversion of PA into CDP-diacylglycerol. Fifth, CDP-diacylglycerol--glycerol-3-phosphate 3-phosphatidyltransferase synthesizes phosphatidylglycerophosphate (PGP). Sixth, phosphatidylglycerophosphatase and protein-tyrosine phosphatase dephosphorylates PGP to form phosphatidylglycerol (PG). Last, cardiolipin synthase catalyzes the synthesis of cardiolipin by transferring a phosphatidyl group from a second CDP-diacylglycerol to PG. It requires a divalent metal cation cofactor. Newly synthesized cardiolipins undergo remodeling, a process carried out by the enzyme tafazzin. A mutated tafazzin gene disrupts this post-synthetic remodeling and causes Barth syndrome (BTHS), an X-linked human disease (PMID: 16973164). BTHS patients seem to lack acyl specificity and consequently, many potential cardiolipin species can exist (PMID: 16226238).

Reactions and transport
1. NADH + Dihydroxyacetone phosphate + Hydrogen Ion => NAD + Glycerol 3-phosphate; catalyst: Glycerol-3-phosphate dehydrogenase [NAD(+)], cytoplasmic (GPD1)
2. Anteisotridecanoyl-CoA + Glycerol 3-phosphate => Coenzyme A + LPA(a-13:0/0:0); catalyst: Glycerol-3-phosphate acyltransferase 1, mitochondrial (GPAM)
3. Anteisopentadecanoyl-CoA + LPA(a-13:0/0:0) => Coenzyme A + PA(a-13:0/a-15:0); catalyst: 1-acyl-sn-glycerol-3-phosphate acyltransferase epsilon (AGPAT5)
4. Cytidine triphosphate + PA(a-13:0/a-15:0) => CDP-DG(a-13:0/a-15:0) + Pyrophosphate; catalyst: Phosphatidate cytidylyltransferase 2 (CDS2); EC 2.7.7.41
5. CDP-DG(a-13:0/a-15:0) + Glycerol 3-phosphate => Cytidine monophosphate + PGP(a-13:0/a-15:0); catalyst: CDP-diacylglycerol--glycerol-3-phosphate 3-phosphatidyltransferase, mitochondrial (PGS1); EC 2.7.8.5
6. Water + PGP(a-13:0/a-15:0) => PG(a-13:0/a-15:0) + Phosphate; catalyst: Phosphatidylglycerophosphatase and protein-tyrosine phosphatase 1 (PTPMT1)
7. PG(a-13:0/a-15:0) + CDP-DG(a-13:0/i-18:0) => Cytidine monophosphate + CL(a-13:0/a-15:0/a-13:0/i-18:0); catalyst: Cardiolipin synthase (CRLS1)

Linked pathways
Glycolysis via Dihydroxyacetone phosphate

Proteins
Phosphatidate cytidylyltransferase 2 (CDS2, O95674); Cardiolipin synthase (CRLS1, Q9UJA2); CDP-diacylglycerol--glycerol-3-phosphate 3-phosphatidyltransferase, mitochondrial (PGS1, Q32NB8); Glycerol-3-phosphate acyltransferase 1, mitochondrial (GPAM, Q9HCL2); Glycerol-3-phosphate dehydrogenase [NAD(+)], cytoplasmic (GPD1, P21695); Phosphatidylglycerophosphatase and protein-tyrosine phosphatase 1 (PTPMT1, Q8WUK0); 1-acyl-sn-glycerol-3-phosphate acyltransferase epsilon (AGPAT5, Q9NUQ2)

Metabolites
Anteisopentadecanoyl-CoA; Anteisotridecanoyl-CoA; CDP-DG(a-13:0/a-15:0); CDP-DG(a-13:0/i-18:0); CL(a-13:0/a-15:0/a-13:0/i-18:0); Coenzyme A; Cytidine monophosphate; Cytidine triphosphate; Dihydroxyacetone phosphate; Glycerol 3-phosphate; Hydrogen Ion; LPA(a-13:0/0:0); NAD; NADH; PA(a-13:0/a-15:0); PG(a-13:0/a-15:0); PGP(a-13:0/a-15:0); Phosphate; Pyrophosphate; Water

References
PMID 16678169, PMID 21173190, PMID 22409430, PMID 18238778, PMID 16460752, PMID 24549054, PMID 7772607, PMID 14702039, PMID 17974005